Galactose metabolism in Enterococcus faecalis B4018
Subsystem of AGORA2 Enterococcus faecalis B4018, a genome-scale metabolic model of Enterococcus faecalis B4018, version 2.01. It holds 8 reactions and 13 genes.

reaction | equation | compartment | EC | gene rule | PMID
GAL6PI: galactose-6-phosphate isomerase | 6-Phospho-D-galactose <-> D-Tagatose 6-phosphate | cytosol | 5.3.1.26 | SQ7_RS11935 or SQ7_RS11930 | -
LACZ: b-galactosidase | H2O + Lactose -> D-Galactose + D-glucose | cytosol | 3.2.1.23 | SQ7_RS11795 | -
GALK: Galactokinase | ATP + D-Galactose -> ADP + D-galactopyranose 1-phosphate + H+ | cytosol | 2.7.1.6 | SQ7_RS08260 | -
GALT: Galactose-1-Phosphate Uridylyltransferase | D-galactopyranose 1-phosphate + H+ + UTP <-> Diphosphate + UDP-D-galactose(2-) | cytosol | 2.7.7.10, 2.7.7.64 | SQ7_RS08270 or SQ7_RS16005 | -
UDPG4E: UDPglucose 4-Epimerase | UDPglucose <-> UDP-D-galactose(2-) | cytosol | 5.1.3.2 | SQ7_RS13535 or SQ7_RS08265 or SQ7_RS16010 or SQ7_RS06165 | -
UGLT: UDPglucose-Hexose-1-Phosphate Uridylyltransferase | D-galactopyranose 1-phosphate + UDPglucose <-> D-Glucose 1-phosphate + UDP-D-galactose(2-) | cytosol | 2.7.7.12 | - | -
GALU: UTP-Glucose-1-Phosphate Uridylyltransferase | D-Glucose 1-phosphate + H+ + UTP <-> Diphosphate + UDPglucose | cytosol | 2.7.7.9 | SQ7_RS11520 | -
TGBPA: Tagatose-bisphosphate aldolase | D-Tagatose 1,6-biphosphate <-> Dihydroxyacetone phosphate + Glyceraldehyde 3-phosphate | cytosol | 4.1.2.40 | SQ7_RS06415 or SQ7_RS11805 | -